2-Oxocarboxylic acid metabolism - Candidatus Blochmannia ocreatus (nom. nud.)
KEGG pathway bocr01210
Organism: Candidatus Blochmannia ocreatus (nom. nud.) (Prokaryotes > Bacteria > Enterobacteria > Blochmanniella)
The steps and any description are KEGG's general ones. This genome's genes are matched to them by orthology.
Class: Pathway map

Valine/isoleucine biosynthesis, pyruvate => valine / 2-oxobutanoate => isoleucine (module M00019, complete in this genome)
1) Pyruvate => (S)-2-Acetolactate. (S)-2-Acetolactate + CO2 <=> 2 Pyruvate (R00226, EC 2.2.1.6). Catalysed by acetolactate synthase I/II/III large subunit: ilvG (M9405_02900); acetolactate synthase II small subunit: ilvM (M9405_02895).
2) (S)-2-Acetolactate <=> 3-Hydroxy-3-methyl-2-oxobutanoic acid (R05071, EC 1.1.1.86). Catalysed by ketol-acid reductoisomerase: ilvC (M9405_02875).
3) 3-Hydroxy-3-methyl-2-oxobutanoic acid => (R)-2,3-Dihydroxy-3-methylbutanoate. (R)-2,3-Dihydroxy-3-methylbutanoate + NADP+ <=> 3-Hydroxy-3-methyl-2-oxobutanoic acid + NADPH + H+ (R04440, EC 1.1.1.86). Catalysed by ketol-acid reductoisomerase: ilvC.
Alternative to steps 2-3: (S)-2-Acetolactate => (R)-2,3-Dihydroxy-3-methylbutanoate. (R)-2,3-Dihydroxy-3-methylbutanoate + NADP+ <=> (S)-2-Acetolactate + NADPH + H+ (R04439, EC 1.1.1.86). Catalysed by ketol-acid reductoisomerase: ilvC.
4) (R)-2,3-Dihydroxy-3-methylbutanoate => 3-Methyl-2-oxobutanoic acid. (R)-2,3-Dihydroxy-3-methylbutanoate <=> 3-Methyl-2-oxobutanoic acid + H2O (R04441, EC 4.2.1.9). Catalysed by dihydroxy-acid dehydratase: ilvD (M9405_02885).
5) 3-Methyl-2-oxobutanoic acid <=> L-Valine. L-Valine + 2-Oxoglutarate <=> 3-Methyl-2-oxobutanoic acid + L-Glutamate (R01214, EC 2.6.1.42). Catalysed by branched-chain amino acid aminotransferase: M9405_02890.
6) New starting compound: 2-Oxobutanoate => (S)-2-Aceto-2-hydroxybutanoate. Pyruvate + 2-Oxobutanoate <=> (S)-2-Aceto-2-hydroxybutanoate + CO2 (R08648, EC 2.2.1.6). Catalysed by acetolactate synthase I/II/III large subunit: ilvG; acetolactate synthase II small subunit: ilvM.
7) (S)-2-Aceto-2-hydroxybutanoate <=> (R)-3-Hydroxy-3-methyl-2-oxopentanoate (R05069, EC 1.1.1.86). Catalysed by ketol-acid reductoisomerase: ilvC.
8) (R)-3-Hydroxy-3-methyl-2-oxopentanoate => (R)-2,3-Dihydroxy-3-methylpentanoate. (R)-2,3-Dihydroxy-3-methylpentanoate + NADP+ <=> (R)-3-Hydroxy-3-methyl-2-oxopentanoate + NADPH + H+ (R05068, EC 1.1.1.86). Catalysed by ketol-acid reductoisomerase: ilvC.
9) (R)-2,3-Dihydroxy-3-methylpentanoate => (S)-3-Methyl-2-oxopentanoic acid. (R)-2,3-Dihydroxy-3-methylpentanoate <=> (S)-3-Methyl-2-oxopentanoic acid + H2O (R05070, EC 4.2.1.9). Catalysed by dihydroxy-acid dehydratase: ilvD.
10) (S)-3-Methyl-2-oxopentanoic acid <=> L-Isoleucine. L-Isoleucine + 2-Oxoglutarate <=> (S)-3-Methyl-2-oxopentanoic acid + L-Glutamate (R02199, EC 2.6.1.42). Catalysed by branched-chain amino acid aminotransferase: M9405_02890.

Leucine biosynthesis, 2-oxoisovalerate => 2-oxoisocaproate (module M00432, complete in this genome)
1) 3-Methyl-2-oxobutanoic acid + Acetyl-CoA => alpha-Isopropylmalate. alpha-Isopropylmalate + CoA <=> Acetyl-CoA + 3-Methyl-2-oxobutanoic acid + H2O (R01213, EC 2.3.3.13). Catalysed by 2-isopropylmalate synthase: leuA (M9405_00565).
2) alpha-Isopropylmalate => (2R,3S)-3-Isopropylmalate. alpha-Isopropylmalate <=> 2-Isopropylmaleate + H2O (R03968, EC 4.2.1.33). Catalysed by 3-isopropylmalate/(R)-2-methylmalate dehydratase large subunit: leuC (M9405_00555); 3-isopropylmalate/(R)-2-methylmalate dehydratase small subunit: leuD (M9405_00550). Then: (2R,3S)-3-Isopropylmalate <=> 2-Isopropylmaleate + H2O (R04001, EC 4.2.1.33). Catalysed by 3-isopropylmalate/(R)-2-methylmalate dehydratase large subunit: leuC; 3-isopropylmalate/(R)-2-methylmalate dehydratase small subunit: leuD.
3) (2R,3S)-3-Isopropylmalate => 4-Methyl-2-oxopentanoate. (2R,3S)-3-Isopropylmalate + NAD+ <=> (2S)-2-Isopropyl-3-oxosuccinate + NADH + H+ (R04426, EC 1.1.1.85). Catalysed by 3-isopropylmalate dehydrogenase: leuB (M9405_00560). Then: 4-Methyl-2-oxopentanoate + CO2 <=> (2S)-2-Isopropyl-3-oxosuccinate (R01652). Non-enzymatic.

Isoleucine biosynthesis, pyruvate => 2-oxobutanoate (module M00535, partly present)
1) Pyruvate => (R)-2-Methylmalate. Reaction R07399. No gene is listed for this step.
2) (R)-2-Methylmalate => 2-Methylmaleate. (R)-2-Methylmalate <=> 2-Methylmaleate + H2O (R03896, EC 4.2.1.35). Catalysed by 3-isopropylmalate/(R)-2-methylmalate dehydratase large subunit: leuC; 3-isopropylmalate/(R)-2-methylmalate dehydratase small subunit: leuD.
3) 2-Methylmaleate => D-erythro-3-Methylmalate. 2-Methylmaleate + H2O <=> D-erythro-3-Methylmalate (R03898, EC 4.2.1.35). Catalysed by 3-isopropylmalate/(R)-2-methylmalate dehydratase large subunit: leuC; 3-isopropylmalate/(R)-2-methylmalate dehydratase small subunit: leuD.
4) D-erythro-3-Methylmalate => 2-Oxobutanoate. 2-Oxobutanoate + CO2 + NADH + H+ <=> D-erythro-3-Methylmalate + NAD+ (R00994, EC 1.1.1.85). Catalysed by 3-isopropylmalate dehydrogenase: leuB.

Further reactions
4-Phospho-L-aspartate => L-Aspartate 4-semialdehyde. L-Aspartate 4-semialdehyde + Orthophosphate + NADP+ <=> 4-Phospho-L-aspartate + NADPH + H+ (R02291, EC 1.2.1.11). Catalysed by aspartate-semialdehyde dehydrogenase: asd (M9405_02805).
Links 2-Oxoglutarate + L-Phenylalanine and L-Glutamate + Phenylpyruvate. L-Phenylalanine + 2-Oxoglutarate <=> Phenylpyruvate + L-Glutamate (R00694, EC 2.6.1.1). Catalysed by aspartate aminotransferase: M9405_02030.
Links 2-Oxoglutarate + L-Tyrosine and L-Glutamate + 3-(4-Hydroxyphenyl)pyruvate. L-Tyrosine + 2-Oxoglutarate <=> 3-(4-Hydroxyphenyl)pyruvate + L-Glutamate (R00734, EC 2.6.1.1). Catalysed by aspartate aminotransferase: M9405_02030.
2-Oxoglutarate => Succinyl-CoA. 2-Oxoglutarate + CoA + NAD+ <=> Succinyl-CoA + CO2 + NADH + H+ (R08549, EC 1.2.1.105). Catalysed by 2-oxoglutarate dehydrogenase E1 component: M9405_01580; dihydrolipoyl dehydrogenase: lpdA (M9405_00665); 2-oxoglutarate dehydrogenase E2 component (dihydrolipoamide succinyltransferase): odhB (M9405_01585).
2-Oxoadipate => Glutaryl-CoA. 2-Oxoadipate + CoA + NAD+ <=> Glutaryl-CoA + CO2 + NADH + H+ (R01933, EC 1.2.1.-). Catalysed by dihydrolipoyl dehydrogenase: lpdA; 2-oxoglutarate dehydrogenase E2 component (dihydrolipoamide succinyltransferase): odhB.
Pyruvate => Acetyl-CoA. Pyruvate + CoA + NAD+ <=> Acetyl-CoA + CO2 + NADH + H+ (R00209, EC 1.2.1.104). Catalysed by pyruvate dehydrogenase E1 component: aceE (M9405_00675); dihydrolipoyl dehydrogenase: lpdA; pyruvate dehydrogenase E2 component (dihydrolipoyllysine-residue acetyltransferase): M9405_00670.
3-Methyl-2-oxobutanoic acid => 2-Methylpropanoyl-CoA. 3-Methyl-2-oxobutanoic acid + CoA + NAD+ <=> 2-Methylpropanoyl-CoA + CO2 + NADH + H+ (R01210, EC 1.2.1.25). Catalysed by dihydrolipoyl dehydrogenase: lpdA.
2-Oxobutanoate <=> (S)-2-Aminobutanoate. (S)-2-Aminobutanoate + 2-Oxoglutarate <=> 2-Oxobutanoate + L-Glutamate (R10991, EC 2.6.1.42). Catalysed by branched-chain amino acid aminotransferase: M9405_02890.
(S)-3-Methyl-2-oxopentanoic acid => (S)-2-Methylbutanoyl-CoA. (S)-3-Methyl-2-oxopentanoic acid + CoA + NAD+ <=> (S)-2-Methylbutanoyl-CoA + CO2 + NADH + H+ (R03171, EC 1.2.1.25). Catalysed by dihydrolipoyl dehydrogenase: lpdA.
Oxaloacetate <=> L-Aspartate. L-Aspartate + 2-Oxoglutarate <=> Oxaloacetate + L-Glutamate (R00355, EC 2.6.1.1). Catalysed by aspartate aminotransferase: M9405_02030.
alpha-Isopropylmalate => (2R,3S)-3-Isopropylmalate. (2R,3S)-3-Isopropylmalate <=> alpha-Isopropylmalate (R10170, EC 4.2.1.33). Catalysed by 3-isopropylmalate/(R)-2-methylmalate dehydratase large subunit: leuC; 3-isopropylmalate/(R)-2-methylmalate dehydratase small subunit: leuD.
(2R,3S)-3-Isopropylmalate => 4-Methyl-2-oxopentanoate. (2R,3S)-3-Isopropylmalate + NAD+ <=> 4-Methyl-2-oxopentanoate + CO2 + NADH + H+ (R10052, EC 1.1.1.85). Catalysed by 3-isopropylmalate dehydrogenase: leuB.
4-Methyl-2-oxopentanoate <=> L-Leucine. L-Leucine + 2-Oxoglutarate <=> 4-Methyl-2-oxopentanoate + L-Glutamate (R01090, EC 2.6.1.42). Catalysed by branched-chain amino acid aminotransferase: M9405_02890.
4-Methyl-2-oxopentanoate => 3-Methylbutanoyl-CoA. 4-Methyl-2-oxopentanoate + CoA + NAD+ <=> 3-Methylbutanoyl-CoA + CO2 + NADH + H+ (R01651, EC 1.2.1.25). Catalysed by dihydrolipoyl dehydrogenase: lpdA.
2-(2'-Methylthio)ethylmalic acid <=> 3-(2'-Methylthio)ethylmalic acid (R08620, EC 4.2.1.170). Catalysed by 3-isopropylmalate/(R)-2-methylmalate dehydratase large subunit: leuC.
Links 2-Oxo-5-methylthiopentanoic acid and Homomethionine. 2-Oxo-5-methylthiopentanoic acid + L-Amino acid <=> Homomethionine + 2-Oxo acid (R08622, EC 2.6.1.-). Catalysed by branched-chain amino acid aminotransferase: M9405_02890.
2-(3'-Methylthio)propylmalic acid <=> 3-(3'-Methylthio)propylmalic acid (R08624, EC 4.2.1.170). Catalysed by 3-isopropylmalate/(R)-2-methylmalate dehydratase large subunit: leuC.
Links 2-Oxo-6-methylthiohexanoic acid and Dihomomethionine. 2-Oxo-6-methylthiohexanoic acid + L-Amino acid <=> Dihomomethionine + 2-Oxo acid (R08626, EC 2.6.1.-). Catalysed by branched-chain amino acid aminotransferase: M9405_02890.
2-(4'-Methylthio)butylmalic acid <=> 3-(4'-Methylthio)butylmalic acid (R08628, EC 4.2.1.170). Catalysed by 3-isopropylmalate/(R)-2-methylmalate dehydratase large subunit: leuC.
2-(5'-Methylthio)pentylmalic acid <=> 3-(5'-Methylthio)pentylmalic acid (R08634, EC 4.2.1.170). Catalysed by 3-isopropylmalate/(R)-2-methylmalate dehydratase large subunit: leuC.
2-(6'-Methylthio)hexylmalic acid <=> 3-(6'-Methylthio)hexylmalic acid (R08641, EC 4.2.1.170). Catalysed by 3-isopropylmalate/(R)-2-methylmalate dehydratase large subunit: leuC.
2-(7'-Methylthio)heptylmalic acid <=> 3-(7'-Methylthio)heptylmalic acid (R08645, EC 4.2.1.170). Catalysed by 3-isopropylmalate/(R)-2-methylmalate dehydratase large subunit: leuC.

Modules complete in this genome
Valine/isoleucine biosynthesis, pyruvate => valine / 2-oxobutanoate => isoleucine (M00019)
Citrate cycle, second carbon oxidation, 2-oxoglutarate => oxaloacetate (M00011)
Leucine biosynthesis, 2-oxoisovalerate => 2-oxoisocaproate (M00432)
Pyruvate oxidation, pyruvate => acetyl-CoA (M00307)
